AGORA2 Staphylococcus epidermidis VCU126: Alanine and aspartate metabolism
Organism: Staphylococcus epidermidis VCU126
11 reactions and 9 genes.

1. L-alanine dehydrogenase (ALAD_L), EC 1.4.1.1
   L-alanine + H2O + NAD+ → H+ + NADH + Ammonium + Pyruvate  (cytosol)
   Genes: 904342.3.42.peg

2. ala-L[c]:3-oxopropanoate aminotransferase (L_ALAOPAT), EC 2.6.1.18
   2-methyl-3-oxopropanoate + L-alanine ⇌ (S)-3-aminoisobutyric acid + Pyruvate  (cytosol)
   Genes: dat [WP_001830829.1]

3. Alanine Racemase (ALAR), EC 5.1.1.1
   L-alanine ⇌ D-alanine  (cytosol)
   Genes: 904342.3.1997.peg

4. D-alanine--D-alanine ligase (EC 6.3.2.4) (ALAALA)
   2 D-alanine + ATP → ADP + D-Alanyl-D-alanine + H+ + phosphate  (cytosol)

5. D-Aspartate:2-oxoglutarate aminotransferase (DASPAT)
   4-hydroxy-2-oxoglutarate(2-) + D-aspartate ⇌ erythro-4-hydroxy-L-glutamate(1-) + Oxaloacetate  (cytosol)
   Genes: dat [WP_001830829.1]

6. Aspartate Transaminase (ASPTA), EC 2.6.1.1
   2-Oxoglutarate + L-aspartate ⇌ L-glutamate + Oxaloacetate  (cytosol)
   Genes: 904342.3.1462.peg

7. N-Acetyl-L-Aspartate Amidohydrolase (NACASPAH), EC 3.5.1.15
   N-acetyl-L-aspartate(2-) + H2O → Acetate + L-aspartate  (cytosol)
   Genes: SEVCU126_RS04040

8. Argininosuccinate Synthase (ARGSS), EC 6.3.4.5
   L-aspartate + ATP + L-citrulline → AMP + N(omega)-(L-Arginino)succinate + H+ + Diphosphate  (cytosol)
   Genes: 904342.3.2152_23.peg

9. Argininosuccinate Lyase (ARGSL), EC 4.3.2.1
   N(omega)-(L-Arginino)succinate ⇌ L-arginine + Fumarate  (cytosol)
   Genes: 904342.3.1428_25.peg or 904342.3.2153_26.peg

10. Asparagine Synthase (Glutamine-Hydrolysing) (ASNS1), EC 6.3.5.4
   L-aspartate + ATP + L-glutamine + H2O → AMP + L-asparagine + L-glutamate + H+ + Diphosphate  (cytosol)

11. L-Asparagine Amidohydrolase / Cyanoamino Acid Metabolism / Nitrogen Metabolism Ec:3.5.1.1 Ec:3.5.1.38 (r0127)
   L-asparagine + H2O → L-aspartate + Ammonium  (cytosol)
   Genes: 904342.3.2060_15.peg